Lipids in Bacillus subtilis subsp. subtilis str. 168
Subsystem of SuL2_transposed_filled_constrained (YahyaFarooqi/AntiGEM), a genome-scale metabolic model of Bacillus subtilis subsp. subtilis str. 168. It holds 28 reactions and 21 genes.
The model file names no subsystems; reactions are grouped by the subsystem or pathway that their identifiers have in BiGG, VMH, KEGG or MetaCyc, so a group may be only a fragment of its pathway.

- Acetoacetyl-CoA + H+ + NADH -> S 3 Hydroxybutyryl CoA + NAD+ in the cytosol. 3 hydroxyacyl CoA dehydrogenase  acetoacetyl CoA (EC 1.1.1.35), encoded by fadN or mmgB.
- S 3 Hydroxybutyryl CoA -> Crotonoyl-CoA + H2O in the cytosol. 3 hydroxyacyl CoA dehydratase  3 hydroxybutanoyl CoA (EC 4.2.1.150, 4.2.1.17, 4.2.1.55), encoded by ldeF or fadB.
- 2-Methylprop-2-enoyl-CoA + H2O + H+ -> S 3 Hydroxyisobutyryl CoA in the cytosol. Enoyl CoA hydratase  bacterial (EC 4.2.1.17), encoded by ldeF or fadB. Closed in the default model.
- (S)-3-Hydroxydodecanoyl-CoA -> H2O + Trans Dodec 2 enoyl CoA in the cytosol. 3 hydroxyacyl CoA dehydratase  3 hydroxydodecanoyl CoA (EC 4.2.1.17, 4.2.1.74), encoded by fadB or ldeF.
- H+ + NADH + Trans Dodec 2 enoyl CoA -> Dodecanoyl CoA n C120CoA + NAD+ in the cytosol. Acyl CoA dehydrogenase  dodecanoyl CoA, encoded by mmgC or acdA.
- Acetyl-CoA + Dodecanoyl CoA n C120CoA -> 3-Oxotetradecanoyl-CoA + CoA in the cytosol. Acetyl CoA C acyltransferase  dodecanoyl CoA, encoded by fadA.
- ATP + CoA + Fatty acid (Iso-C14:0) -> AMP + Iso C140 CoA + Diphosphate in the cytosol. Fatty acid  CoA ligase  Iso C140, encoded by ldeI or yhfT or lcfA or lcfB.
- 0.01 1 Acyl sn glycerol 3 phsophate + 0.07 Iso C170 CoA + 0.17 Anteiso C170 CoA + 0.01 Iso C140 CoA + 0.2 Iso C150 CoA + 0.34 Anteiso C150 CoA + 0.05 Iso C160 CoA + 0.1 Palmitoyl-CoA (n-C16:0CoA) + 0.03 Stearyl CoA n C180CoA + 0.03 Tetradecanoyl-CoA (n-C14:0CoA) -> 0.01 1 2 diacyl sn glycerol 3 phosphate + CoA in the cytosol. 1 acylglycerol 3 phosphate O acyltransferase, encoded by plsC.
- 0.01 1 2 diacyl sn glycerol 3 phosphate + H2O -> 0.01 1 2 diacylglycerol + Phosphate in the cytosol. Phosphatidic acid phosphatase, no gene assigned.
- 0.01 1 2 diacylglycerol + UDPglucose -> H+ + 0.01 Monoglucosyl 1 2 diacylglycerol + UDP in the cytosol. UDP glucosyltransferase  monoglucosyl, encoded by ugtP.
- 0.01 1 2 diacylglycerol + 3 UDPglucose -> 3 H+ + 0.01 Triglucosyl 1 2 diacylglycerol + 3 UDP in the cytosol. UDP glucosyltransferase  triglucosyl, encoded by ugtP.
- 0.01 1 2 diacylglycerol + 2 UDPglucose -> 0.01 Diglucosyl 1 2 diacylglycerol + 2 H+ + 2 UDP in the cytosol. UDP glucosyltransferase  diglucosyl, encoded by ugtP.
- 0.01 1 2 diacyl sn glycerol 3 phosphate + CTP + H+ -> 0.01 CDPdiacylglycerol B subtilis + Diphosphate in the cytosol. Phosphatidate cytidylyltransferase, encoded by cdsA.
- 0.01 CDPdiacylglycerol B subtilis + Glycerol 3-phosphate -> CMP + H+ + 0.01 Phosphatidylglycerophosphate B subtilis in the cytosol. CDPdiacylglycerolsn glycerol 3 phosphate 3 phosphatidyltransferase, encoded by pgsA.
- H2O + 0.01 Phosphatidylglycerophosphate B subtilis -> 0.01 Phosphatidylglycerol B subtils + Phosphate in the cytosol. Phosphatidylglycerophosphate phosphohydrolase, no gene assigned.
- 0.02 Phosphatidylglycerol B subtils -> 0.01 Cardiolipin B subtilis + Glycerol in the cytosol. Cardiolipin synthase, encoded by clsB or clsC or clsA.
- ATP + L-Lysine + 0.01 Phosphatidylglycerol B subtils -> AMP + H+ + 0.01 Lysylphophatidylglycerol + Diphosphate in the cytosol. Lysylphosphatidylglycerol synthesis, encoded by BG12900.
- 0.01 CDPdiacylglycerol B subtilis + L-Serine -> CMP + H+ + 0.01 Phosphatidylserine B subtilis in the cytosol. CDPdiacylglycerol serine O phosphatidyltransferase, encoded by pssA.
- 0.01 Phosphatidylserine B subtilis -> CO2 + 0.01 Phosphatidylethanolamine B subtilis in the cytosol. Phosphatidylserine decarboxylase, encoded by psd.
- 0.07 Iso C170 CoA + 0.17 Anteiso C170 CoA + 0.01 Iso C140 CoA + 0.2 Iso C150 CoA + 0.34 Anteiso C150 CoA + 0.05 Iso C160 CoA + Glycerol 3-phosphate + 0.1 Palmitoyl-CoA (n-C16:0CoA) + 0.03 Stearyl CoA n C180CoA + 0.03 Tetradecanoyl-CoA (n-C14:0CoA) -> 0.01 1 Acyl sn glycerol 3 phsophate + CoA in the cytosol. Glycerol 3 phosphate O acyltransferase, no gene assigned.
- ATP + CoA + Fatty acid (Iso-C15:0) -> AMP + Iso C150 CoA + Diphosphate in the cytosol. Fatty acid  CoA ligase  Iso C150, encoded by yhfT or ldeI or lcfA or lcfB.
- Trans-Dec-2-enoyl-CoA + H+ + NADH -> Decanoyl CoA + NAD+ in the cytosol. Acyl CoA dehydrogenase  decanoyl CoA (EC 1.3.99.3), encoded by acdA or mmgC.
- Acetyl-CoA + Decanoyl CoA -> 3-Oxododecanoyl-CoA + CoA in the cytosol. Acetyl CoA C acyltransferase  decanoyl CoA (EC 2.3.1.16), encoded by fadA.
- H+ + Trans-Hexadec-2-enoyl-CoA + NADH -> NAD+ + Palmitoyl-CoA (n-C16:0CoA) in the cytosol. Acyl-CoA dehydrogenase (hexadecanoyl-CoA), encoded by mmgC or acdA.
- ATP + CoA + Fatty acid (Iso-C17:0) -> AMP + Iso C170 CoA + Diphosphate in the cytosol. Fatty acid  CoA ligase  Iso C170, encoded by yhfT or ldeI or lcfB or lcfA.
- ATP + CoA + Fatty acid (Anteiso-C17:0) -> AMP + Anteiso C170 CoA + Diphosphate in the cytosol. Fatty acid  CoA ligase  anteiso C170, encoded by lcfA or lcfB or yhfT or ldeI.
- ATP + CoA + Fatty acid (Anteiso-C15:0) -> AMP + Anteiso C150 CoA + Diphosphate in the cytosol. Fatty acid  CoA ligase  anteiso C150, encoded by lcfA or ldeI or yhfT or lcfB.
- ATP + CoA + Fatty acid (iso-C16:0) -> AMP + Iso C160 CoA + Diphosphate in the cytosol. Fatty acid  CoA ligase  Iso C160, encoded by lcfB or yhfT or ldeI or lcfA.

Genes: fadA, plsC, pgsA, pssA, clsB, clsC, clsA, fadN, mmgB, ldeF, fadB, BG12900, psd, ugtP, ldeI, yhfT, lcfA, lcfB, acdA, mmgC, cdsA